Path2Models BMID000000140524: genome-scale metabolic model of Chitinophaga pinensis (strain ATCC 43595 / DSM 2588 / NCIB 11800 / UQM 2034)
Generated automatically from KEGG and MetaCyc with the SuBliMinaL Toolbox for the Path2Models project (PMID 24180668). The file also holds 2054 placeholder transport steps without genes, one for each metabolite, which are not listed.

The model has 2047 reactions, 4047 metabolites and 1976 genes. Metabolites by compartment: intracellular 2007, extracellular 2007, biomass 33.
The model assigns no subsystems; reactions are grouped by the KEGG pathway of their KEGG reaction, so a group may be only a fragment of its pathway. Arrows are two-way because the pipeline did not curate directions.

Subsystems (reactions, genes):
- Reactions with no subsystem: 781, 836
- Purine metabolism: 94, 138
- Pyrimidine metabolism: 66, 87
- Arginine and proline metabolism: 54, 88
- Porphyrin and chlorophyll metabolism: 52, 64
- Fatty acid biosynthesis: 45, 37
- Pyruvate metabolism: 42, 67
- Amino sugar and nucleotide sugar metabolism: 39, 76
- Glycolysis / Gluconeogenesis: 38, 74
- Glycine, serine and threonine metabolism: 37, 66
- Methane metabolism: 33, 62
- Cysteine and methionine metabolism: 33, 47
- Pentose phosphate pathway: 32, 59
- Carbon fixation pathways in prokaryotes: 32, 69
- Starch and sucrose metabolism: 29, 41
- Alanine, aspartate and glutamate metabolism: 29, 52
- Phenylalanine, tyrosine and tryptophan biosynthesis: 29, 39
- Valine, leucine and isoleucine degradation: 27, 36
- Glyoxylate and dicarboxylate metabolism: 27, 43
- One carbon pool by folate: 27, 24
- Glycerophospholipid metabolism: 27, 37
- Aminoacyl-tRNA biosynthesis: 27, 54
- Folate biosynthesis: 27, 23
- Citrate cycle (TCA cycle): 26, 38
- Galactose metabolism: 24, 21
- Fatty acid degradation: 24, 28
- Pantothenate and CoA biosynthesis: 24, 39
- Valine, leucine and isoleucine biosynthesis: 24, 22
- Tryptophan metabolism: 23, 42
- Nicotinate and nicotinamide metabolism: 23, 37
- Carotenoid biosynthesis: 23, 5
- Phenylalanine metabolism: 21, 37
- Carbon fixation in photosynthetic organisms: 20, 44
- Propanoate metabolism: 20, 23
- Glutathione metabolism: 20, 19
- Nitrogen metabolism: 20, 42
- Fatty acid elongation: 19, 10
- Terpenoid backbone biosynthesis: 19, 25
- Histidine metabolism: 19, 42
- Pentose and glucuronate interconversions: 18, 32
- Tyrosine metabolism: 18, 21
- Lipopolysaccharide biosynthesis: 18, 24
- Fructose and mannose metabolism: 16, 27
- Lysine biosynthesis: 16, 31
- Biotin metabolism: 16, 27
- Vitamin B6 metabolism: 15, 15
- Butanoate metabolism: 14, 30
- Ubiquinone and other terpenoid-quinone biosynthesis: 14, 22
- beta-Alanine metabolism: 14, 17
- Peptidoglycan biosynthesis: 14, 21
- Sulfur metabolism: 12, 17
- Riboflavin metabolism: 12, 23
- Inositol phosphate metabolism: 11, 19
- Aminobenzoate degradation: 11, 12
- Benzoate degradation: 10, 23
- Cyanoamino acid metabolism: 10, 17
- Selenocompound metabolism: 10, 18
- Thiamine metabolism: 10, 15
- Biosynthesis of unsaturated fatty acids: 9, 35
- Lysine degradation: 9, 26
- Glycerolipid metabolism: 9, 22
- alpha-Linolenic acid metabolism: 9, 8
- Chlorocyclohexane and chlorobenzene degradation: 8, 9
- Streptomycin biosynthesis: 8, 25
- Sphingolipid metabolism: 7, 11
- Ascorbate and aldarate metabolism: 6, 12
- Taurine and hypotaurine metabolism: 6, 16
- D-Glutamine and D-glutamate metabolism: 6, 23
- C5-Branched dibasic acid metabolism: 6, 10
- Dioxin degradation: 6, 7
- Chloroalkane and chloroalkene degradation: 6, 9
- Steroid degradation: 6, 1
- Geraniol degradation: 5, 5
- Xylene degradation: 5, 7
- Limonene and pinene degradation: 5, 6
- Phenylpropanoid biosynthesis: 5, 5
- Glycosaminoglycan degradation: 5, 7
- Caprolactam degradation: 4, 7
- Bisphenol degradation: 4, 1
- Polyketide sugar unit biosynthesis: 4, 13
- Toluene degradation: 4, 7
- Lipoic acid metabolism: 4, 2
- Synthesis and degradation of ketone bodies: 3, 5
- Glucosinolate biosynthesis: 3, 5
- Isoquinoline alkaloid biosynthesis: 3, 9
- Styrene degradation: 3, 7
- Tropane, piperidine and pyridine alkaloid biosynthesis: 3, 6
- Phosphonate and phosphinate metabolism: 3, 3
- Butirosin and neomycin biosynthesis: 3, 15
- Arachidonic acid metabolism: 3, 5
- Nitrotoluene degradation: 3, 3
- Ether lipid metabolism: 3, 3
- Penicillin and cephalosporin biosynthesis: 2, 4
- Novobiocin biosynthesis: 2, 7
- Fluorobenzoate degradation: 2, 1
- D-Alanine metabolism: 2, 7
- Ethylbenzene degradation: 2, 2
- Glycosphingolipid biosynthesis - ganglio series: 2, 5
- Retinol metabolism: 2, 7
- Steroid biosynthesis: 2, 1
- Sesquiterpenoid and triterpenoid biosynthesis: 2, 1
- Biosynthesis of 12-, 14- and 16-membered macrolides: 2, 1
- Monoterpenoid biosynthesis: 2, 0
- Atrazine degradation: 1, 6
- Benzoxazinoid biosynthesis: 1, 3
- Biosynthesis of vancomycin group antibiotics: 1, 3
- Tetracycline biosynthesis: 1, 5
- Aflatoxin biosynthesis: 1, 5
- Linoleic acid metabolism: 1, 9
- Zeatin biosynthesis: 1, 1
- N-Glycan biosynthesis: 1, 1
- Stilbenoid, diarylheptanoid and gingerol biosynthesis: 1, 1
- Biosynthesis of ansamycins: 1, 2
- Polycyclic aromatic hydrocarbon degradation: 1, 1
- Caffeine metabolism: 1, 1
- Biosynthesis of type II polyketide products: 1, 9

Biomass reaction BIOMASS_REACTION: glycine + L-tyrosine zwitterion + L-aspartate(1-) + L-lysinium(1+) + L-threonine zwitterion + L-isoleucine zwitterion + L-leucine zwitterion + L-valine zwitterion + L-argininium(1+) + L-asparagine zwitterion + glutamate(1-) + L-glutamine zwitterion + L-proline + L-histidine zwitterion + L-alanine zwitterion + L-serine + L-cysteine zwitterion + L-methionine zwitterion + L-phenylalanine + L-tryptophan zwitterion + AMP + GMP(3-) + CMP + UMP(2-) + dAMP + dGMP(2-) + dCMP(2-) + dTMP + glycogen + ATP => ADP + phosphate + biomass